Inorganic Ion Transport and Metabolism in an organism or community that the file does not name
Subsystem of ST32122_grampos_2022gapclosed (jeremymchacon/comets_protocols), a genome-scale metabolic model of an organism or community that the file does not name. It holds 46 reactions and 63 genes.
The model file names no subsystems; reactions are grouped by the subsystem or pathway that their identifiers have in BiGG, VMH, KEGG or MetaCyc, so a group may be only a fragment of its pathway.

reaction | equation | compartment | EC | gene rule | PMID
Arsenate reductase | Arsenate + 2 Reduced glutathione → Arsenite + Oxidized glutathione + H2O | cytosol | 1.20.4.1 | ST2767719494 | -
Chloride transport out via proton antiport (2:1) (periplasm) | H+ [cytosol] + 2 Chloride [periplasm] → 2 Chloride [cytosol] + H+ [periplasm] | several | - | ST2767721137 | -
Cuprous Oxidase (Cu+1) | 4 Cu+ + 4 H+ + O2 → 4 Cu2+ + 2 H2O | periplasm | 1.16.3 | ST2767715836 | -
FMNH2-dependent monooxygenase | Reduced FMN + Isethionic acid + O2 → FMN + Glycolaldehyde + H+ + H2O + Sulfite | cytosol | 1.14.14.5 | G_ST2767721531 or ST2767722255 | -
FMNH2-dependent monooxygenase (methanesulfonate) | Reduced FMN + Methanesulfonate + O2 → Formaldehyde + FMN + H+ + H2O + Sulfite | cytosol | 1.14.14.5 | G_ST2767721531 or ST2767722255 | -
FMNH2-dependent monooxygenase (ethanesulfonate) | Ethanesulfonate + Reduced FMN + O2 → Acetaldehyde + FMN + H+ + H2O + Sulfite | cytosol | - | G_ST2767721531 or ST2767722255 | -
FMNH2-dependent monooxygenase (butanesulfonate) | Butanesulfonate + Reduced FMN + O2 → Butanal + FMN + H+ + H2O + Sulfite | cytosol | 1.14.14.5 | G_ST2767721531 or ST2767722255 | -
FMNH2-dependent monooxygenase (sulfoacetate) | Reduced FMN + O2 + Sulfoacetate → FMN + Glyoxylate + H+ + H2O + Sulfite | cytosol | - | G_ST2767721531 or ST2767722255 | -
Iron (II) transport via ABC system (periplasm) | ATP [cytosol] + H2O [cytosol] + Fe2+ [periplasm] → ADP [cytosol] + Fe2+ [cytosol] + H+ [cytosol] + Phosphate [cytosol] | several | - | G_ST2767714347 or ST2767716251 | -
Fe-enterobactin transport via ABC system (periplasm) | ATP [cytosol] + H2O [cytosol] + Fe-enterobactin [periplasm] → ADP [cytosol] + Fe-enterobactin [cytosol] + H+ [cytosol] + Phosphate [cytosol] | several | 3.6.3.34 | G_ST2767720002 or (G_ST2767720000 and ST2767720001 and ST2767720002) | -
Fe-enterobactin reduction (Fe(III)-unloading) | 2 Fe-enterobactin + Reduced riboflavin → 2 Enterochelin + 2 Fe2+ + 2 H+ + Riboflavin | cytosol | - | - | -
Glycosyl transferase | Enterochelin + UDPglucose → H+ + UDP + Enterobactin monoglycosylated | cytosol | - | ST2767722688 | -
Glycosyl transferase | UDPglucose + Enterobactin monoglycosylated → H+ + UDP + Salmochelin-S4 | cytosol | - | ST2767722688 | -
Enterochelin transport (secretion periplasm) | Enterochelin [periplasm] + H+ [periplasm] → H+ [cytosol] + Enterochelin [extracellular space] | several | - | - | -
Ferroxidase | 4 Fe2+ + 4 H+ + O2 → 4 Fe3+ + 2 H2O | periplasm | 1.16.3.1 | ST2767715836 | -
Iron (III) transport via ABC system (periplasm to cytoplasm) | ATP [cytosol] + H2O [cytosol] + Fe3+ [periplasm] → ADP [cytosol] + Fe3+ [cytosol] + H+ [cytosol] + Phosphate [cytosol] | several | 3.6.3.30 | G_ST2767720528 or (G_ST2767718650 and ST2767720528) | -
Magnesium (+2) transport in via diffusion | Magnesium [periplasm] → Magnesium [cytosol] | several | - | ST2767714933 | -
Magnesium (Mg+2) ABC transporter (ubtake, periplasm) | ATP [cytosol] + H2O [cytosol] + Magnesium [periplasm] → ADP [cytosol] + H+ [cytosol] + Magnesium [cytosol] + Phosphate [cytosol] | several | 3.6.3.2 | G_ST2767716186 or ST2767717309 or ST2767722741 | -
Molybdate transport via ABC system (periplasm) | ATP [cytosol] + H2O [cytosol] + Molybdate [periplasm] → ADP [cytosol] + H+ [cytosol] + Molybdate [cytosol] + Phosphate [cytosol] | several | 3.6.3.29 | G_ST2767716934 or ST2767717373 or ST2767720528 or (G_ST2767720526 and ST2767720528) | -
Sodium proton antiporter (H:NA is 2) (periplasm) | Sodium [cytosol] + 2 H+ [periplasm] → 2 H+ [cytosol] + Sodium [periplasm] | several | - | ST2767717059 | -
Sodium transport out via proton antiport (cytoplasm to periplasm) | Sodium [cytosol] + H+ [periplasm] → H+ [cytosol] + Sodium [periplasm] | several | - | G_ST2767717487 or ST2767718254 or ST2767719412 or ST2767722048 | -
Ammonia reversible transport (periplasm) | Ammonium [periplasm] ⇌ Ammonium [cytosol] | several | - | none (spontaneous) | -
O2 transport via diffusion (periplasm) | O2 [periplasm] ⇌ O2 [cytosol] | several | - | none (spontaneous) | -
Phosphate reversible transport via symport (periplasm) | H+ [periplasm] + Phosphate [periplasm] ⇌ H+ [cytosol] + Phosphate [cytosol] | several | - | ST2767717805 | -
Phosphate transport via ABC system (uptake, periplasm) | ATP [cytosol] + H2O [cytosol] + Phosphate [periplasm] → ADP [cytosol] + H+ [cytosol] + 2 Phosphate [cytosol] | several | 3.6.3.27 | G_ST2767716415 or ST2767717807 or (G_ST2767716415 and ST2767716422) or (G_ST2767716420 and ST2767717807) or (G_ST2767716463 and ST2767717807) or (G_ST2767716461 and ST2767716463 and ST2767717807) or (G_ST2767716457 and ST2767717807 and ST2767717808 and ST2767717809) | -
Salmochelin S4 Fe III transport via ABC system periplasm | ATP [cytosol] + H2O [cytosol] + Salmochelin-S4-Fe-III [periplasm] → ADP [cytosol] + H+ [cytosol] + Phosphate [cytosol] + Salmochelin-S4-Fe-III [cytosol] | several | - | G_ST2767720002 or (G_ST2767716298 and ST2767720001) or (G_ST2767720000 and ST2767720001 and ST2767720002) | -
Salmochelin S4 Fe III reduction Fe III unloading | Reduced riboflavin + 2 Salmochelin-S4-Fe-III → 2 Fe2+ + 2 H+ + Riboflavin + 2 Salmochelin-S4 | cytosol | - | - | -
Salmochelin S4 transport secretion periplasm | H+ [periplasm] + Salmochelin-S4 [periplasm] → H+ [cytosol] + Salmochelin-S4 [extracellular space] | several | - | - | -
Sulfate transport via ABC system (periplasm) | ATP [cytosol] + H2O [cytosol] + Sulfate [periplasm] → ADP [cytosol] + H+ [cytosol] + Phosphate [cytosol] + Sulfate [cytosol] | several | 3.6.3.25 | G_ST2767717373 or ST2767720528 or (G_ST2767720526 and ST2767720528) | -
Thiosulfate transport via ABC system (periplasm) | ATP [cytosol] + H2O [cytosol] + Thiosulfate [periplasm] → ADP [cytosol] + H+ [cytosol] + Phosphate [cytosol] + Thiosulfate [cytosol] | several | 3.6.3.25 | G_ST2767720528 or (G_ST2767720526 and ST2767720528) | -
Cadmium (Cd+2) transport out via proton antiport (periplasm) | Cadmium [cytosol] + H+ [periplasm] → H+ [cytosol] + Cadmium [periplasm] | several | - | ST2767714196 | -
Cadmium (+2) transport in via permease (no H+) | Cadmium [periplasm] → Cadmium [cytosol] | several | - | - | -
Cobalt (Co+2) ABC transporter (periplasm) | ATP [cytosol] + Co2+ [cytosol] + H2O [cytosol] → ADP [cytosol] + H+ [cytosol] + Phosphate [cytosol] + Co2+ [periplasm] | several | - | ST2767713257 | -
Cobalt II transport via ABC system periplasm I | ATP [cytosol] + H2O [cytosol] + Co2+ [periplasm] → ADP [cytosol] + Co2+ [cytosol] + H+ [cytosol] + Phosphate [cytosol] | several | - | ST2767719354 | -
Cobalt (Co+2) transport out via proton antiport (periplasm) | Co2+ [cytosol] + H+ [periplasm] → H+ [cytosol] + Co2+ [periplasm] | several | - | ST2767714196 | -
Cobalt transport in via permease (no H+) | Co2+ [periplasm] → Co2+ [cytosol] | several | - | ST2767714933 | -
Potassium ABC transporter (periplasm) | ATP [cytosol] + H2O [cytosol] + Potassium [periplasm] → ADP [cytosol] + H+ [cytosol] + Potassium [cytosol] + Phosphate [cytosol] | several | 3.6.3.12 | G_ST2767715046 or (G_ST2767715042 and ST2767715046) or (G_ST2767715042 and ST2767721385) | -
Potassium transport out via proton antiport (periplasm) | Potassium [cytosol] + H+ [periplasm] → H+ [cytosol] + Potassium [periplasm] | several | - | G_ST2767717102 or ST2767719412 or ST2767722048 | -
Potassium transport in via proton symport (periplasm) | H+ [periplasm] + Potassium [periplasm] → H+ [cytosol] + Potassium [cytosol] | several | - | G_ST2767715387 or ST2767715389 or ST2767717455 or ST2767718819 | -
Manganese (Mn+2) transport out via proton antiport (periplasm) | Mn2+ [cytosol] + H+ [periplasm] → H+ [cytosol] + Mn2+ [periplasm] | several | - | ST2767714196 | -
Manganese Mn2 transport via ABC system periplasm | ATP [cytosol] + H2O [cytosol] + Mn2+ [periplasm] → ADP [cytosol] + H+ [cytosol] + Mn2+ [cytosol] + Phosphate [cytosol] | several | 3.6.3.35 | ST2767719093 | -
Nickle (Ni+2) transport out via proton antiport (periplasm) | Nickel [cytosol] + H+ [periplasm] → H+ [cytosol] + Nickel [periplasm] | several | - | ST2767714196 | -
Nickel (+2) transport in via permease (no H+) | Nickel [periplasm] → Nickel [cytosol] | several | - | ST2767714933 | -
Nickel transport via ABC system (uptake, periplasm) | ATP [cytosol] + H2O [cytosol] + Nickel [periplasm] → ADP [cytosol] + H+ [cytosol] + Nickel [cytosol] + Phosphate [cytosol] | several | 3.6.3.24 | G_ST2767713959 or ST2767719077 or ST2767719354 or ST2767722741 or (G_ST2767713958 and ST2767721581) or (G_ST2767719077 and ST2767719354) or (G_ST2767719077 and ST2767721581) or (G_ST2767718278 and ST2767718279 and ST2767718280) | -
Zinc (Zn+2) transport out via proton antiport (periplasm) | Zinc [cytosol] + H+ [periplasm] → H+ [cytosol] + Zinc [periplasm] | several | - | ST2767714196 | -
Zinc (Zn+2) transport via ABC system (periplasm) | ATP [cytosol] + H2O [cytosol] + Zinc [periplasm] → ADP [cytosol] + H+ [cytosol] + Phosphate [cytosol] + Zinc [cytosol] | several | 3.6.3.5 | G_ST2767713381 or ST2767718863 or ST2767719093 | -

Genes: ST2767719494, ST2767714196, ST2767721137, ST2767713257, ST2767719354, ST2767714933, ST2767715836, ST2767722688, G_ST2767721531, ST2767722255, G_ST2767714347, ST2767716251, G_ST2767720528, G_ST2767718650, ST2767720528, G_ST2767720002, G_ST2767720000, ST2767720001, ST2767720002, G_ST2767715046, G_ST2767715042, ST2767715046, ST2767721385, G_ST2767715387, ST2767715389, ST2767717455, ST2767718819, G_ST2767717102, ST2767719412, ST2767722048, G_ST2767716186, ST2767717309, ST2767722741, ST2767719093, G_ST2767716934, ST2767717373, G_ST2767720526, ST2767717059, G_ST2767717487, ST2767718254, G_ST2767713959, ST2767719077, G_ST2767713958, ST2767721581, G_ST2767719077, G_ST2767718278, ST2767718279, ST2767718280, ST2767717805, G_ST2767716415, ST2767717807, ST2767716422, G_ST2767716420, G_ST2767716463, G_ST2767716461, ST2767716463, G_ST2767716457, ST2767717808, ST2767717809, G_ST2767716298, G_ST2767717373, G_ST2767713381, ST2767718863